Arginine and proline metabolism in Lactobacillus crispatus
Subsystem of Lactobacillus crispatus 214-1 (Tjmoutinho/Lactobacillus), a genome-scale metabolic model of Lactobacillus crispatus. It holds 10 reactions and 8 genes.
The model file names no subsystems; reactions are grouped by the subsystem or pathway that their identifiers have in BiGG, VMH, KEGG or MetaCyc, so a group may be only a fragment of its pathway.

reaction | equation | compartment | EC | gene rule | PMID
Creatinine iminohydrolase | H2O + H+ + Creatinine ⇌ NH3 + N-Methylhydantoin | cytosol | 3.5.4.1, 3.5.4.21 | 679188_._3_._peg_._1364 | -
L-ornithine carboxy-lyase (putrescine-forming) | Ornithine + H+ → CO2 + Putrescine | cytosol | 4.1.1.17 | 679188_._3_._peg_._1112 or 679188_._3_._peg_._1688 | -
1-Pyrroline-4-hydroxy-2-carboxylate aminohydrolase (decyclizing) | NH3 + 2,5-Dioxopentanoate → H2O + H+ + 1-Pyrroline-4-hydroxy-2-carboxylate | cytosol | 3.5.4.22 | 679188_._3_._peg_._1366 | -
L-glutamate 5-semialdehyde dehydratase (spontaneous) | L-Glutamate5-semialdehyde → H2O + H+ + 1-Pyrroline-5-carboxylate | cytosol | - | - | -
gamma-glutamyl-gamma aminobutyric acid dehydrogenase | H2O + NADP + gamma-glutamyl-gamma-butyraldehyde → NADPH + 2 H+ + gamma-Glutamyl-GABA | cytosol | 1.2.1.- | 679188_._3_._peg_._1694 | -
L-Arginine iminohydrolase | H2O + L-Arginine → NH3 + Citrulline | cytosol | 3.5.3.6 | 679188_._3_._peg_._638 or 679188_._3_._peg_._638 | -
4-aminobutanal:NAD+ 1-oxidoreductase | H2O + NAD + 4-Aminobutanal → NADH + 2 H+ + GABA | cytosol | 1.2.1.-, 1.2.1.19, 1.2.1.3 | 679188_._3_._peg_._1694 | -
rxn05126 | H2O + NAD + gamma-glutamyl-gamma-butyraldehyde → NADH + 2 H+ + gamma-Glutamyl-GABA | cytosol | 1.2.1.- | 679188_._3_._peg_._1694 | -
N2-succinyl-L-arginine iminohydrolase (decarboxylating) | 2 H2O + 2 H+ + N2-Succinyl-L-arginine → CO2 + 2 NH3 + N2-Succinyl-L-ornithine | cytosol | 2.6.1.69, 3.5.3.23 | 679188_._3_._peg_._638 | -
Carbamoyl-phosphate:L-ornithine carbamoyltransferase | Ornithine + Carbamoylphosphate → Phosphate + H+ + Citrulline | cytosol | 2.1.3.3 | 679188_._3_._peg_._639 or 679188_._3_._peg_._640 | -

Genes: 679188_._3_._peg_._1364, 679188_._3_._peg_._1112, 679188_._3_._peg_._1688, 679188_._3_._peg_._1366, 679188_._3_._peg_._1694, 679188_._3_._peg_._638, 679188_._3_._peg_._639, 679188_._3_._peg_._640